# Carbon metabolism - Helicobacter gastrofelis
KEGG pathway hga01200
Organism: Helicobacter gastrofelis (Prokaryotes > Bacteria > Campylobacterota > Helicobacter)
The steps and any description are KEGG's general ones. This genome's genes are matched to them by orthology.
Only part of this genome's gene assignments is listed here.
Class: Pathway map

Carbon metabolism is the most basic aspect of life. This map presents an overall view of central carbon metabolism, where the number of carbons is shown for each compound denoted by a circle, excluding a cofactor (CoA, CoM, THF, or THMPT) that is replaced by an asterisk. The map contains carbon utilization pathways of glycolysis (map00010), pentose phosphate pathway (map00030), and citrate cycle (map00020), and six known carbon fixation pathways (map00710 and map00720) as well as some pathways of methane metabolism (map00680). The six carbon fixation pathways are: (1) reductive pentose phosphate cycle (Calvin cycle) in plants and cyanobacteria that perform oxygenic photosynthesis, (2) reductive citrate cycle in photosynthetic green sulfur bacteria and some chemolithoautotrophs, (3) 3-hydroxypropionate bi-cycle in photosynthetic green nonsulfur bacteria, two variants of 4-hydroxybutyrate pathways in Crenarchaeota called (4) hydroxypropionate-hydroxybutyrate cycle and (5) dicarboxylate-hydroxybutyrate cycle, and (6) reductive acetyl-CoA pathway in methanogenic bacteria.

## Pentose phosphate pathway, non-oxidative phase, fructose-6P => ribose-5P (module M00007, complete in this genome)
Step 1: D-Fructose 6-phosphate + D-Glyceraldehyde 3-phosphate <=> D-Erythrose 4-phosphate + D-Xylulose 5-phosphate (R01067, EC 2.2.1.1). Catalysed by transketolase: tktA (NHP190012_14040).
Step 2: D-Erythrose 4-phosphate + D-Fructose 6-phosphate <=> Sedoheptulose 7-phosphate + D-Glyceraldehyde 3-phosphate. Sedoheptulose 7-phosphate + D-Glyceraldehyde 3-phosphate <=> D-Erythrose 4-phosphate + D-Fructose 6-phosphate (R08575, EC 2.2.1.2). Catalysed by transaldolase: tal (NHP190012_06620).
Step 3: Sedoheptulose 7-phosphate + D-Glyceraldehyde 3-phosphate <=> D-Ribose 5-phosphate + D-Xylulose 5-phosphate (R01641, EC 2.2.1.1). Catalysed by transketolase: tktA.
Step 4: D-Xylulose 5-phosphate <=> D-Ribulose 5-phosphate. D-Ribulose 5-phosphate <=> D-Xylulose 5-phosphate (R01529, EC 5.1.3.1). Catalysed by ribulose-phosphate 3-epimerase: rpe (NHP190012_02330).
Step 5: D-Ribulose 5-phosphate <=> D-Ribose 5-phosphate. D-Ribose 5-phosphate <=> D-Ribulose 5-phosphate (R01056, EC 5.3.1.6). Catalysed by ribose 5-phosphate isomerase B: lacA (NHP190012_03140).

## Entner-Doudoroff pathway, glucose-6P => glyceraldehyde-3P + pyruvate (module M00008, complete in this genome)
Step 1: beta-D-Glucose 6-phosphate => D-Glucono-1,5-lactone 6-phosphate. beta-D-Glucose 6-phosphate + NADP+ <=> D-Glucono-1,5-lactone 6-phosphate + NADPH + H+ (R02736, EC 1.1.1.363, 1.1.1.49). Catalysed by glucose-6-phosphate 1-dehydrogenase: zwf (NHP190012_11700).
Step 2: D-Glucono-1,5-lactone 6-phosphate => 6-Phospho-D-gluconate. D-Glucono-1,5-lactone 6-phosphate + H2O <=> 6-Phospho-D-gluconate (R02035, EC 3.1.1.31). Catalysed by 6-phosphogluconolactonase: pgl (NHP190012_11710).
Step 3: 6-Phospho-D-gluconate => 2-Dehydro-3-deoxy-6-phospho-D-gluconate. 6-Phospho-D-gluconate <=> 2-Dehydro-3-deoxy-6-phospho-D-gluconate + H2O (R02036, EC 4.2.1.12). Catalysed by phosphogluconate dehydratase: edd (NHP190012_11690).
Step 4: 2-Dehydro-3-deoxy-6-phospho-D-gluconate <=> D-Glyceraldehyde 3-phosphate + Pyruvate (R05605, EC 4.1.2.14). Catalysed by 2-dehydro-3-deoxyphosphogluconate aldolase / (4S)-4-hydroxy-2-oxoglutarate aldolase: eda (NHP190012_11680).

## Citrate cycle, first carbon oxidation, oxaloacetate => 2-oxoglutarate (module M00010, complete in this genome)
Step 1: Oxaloacetate + Acetyl-CoA <=> Citrate. Citrate + CoA <=> Acetyl-CoA + H2O + Oxaloacetate (R00351, EC 2.3.3.1). Catalysed by citrate synthase: gltA (NHP190012_08840).
Step 2: Citrate => Isocitrate. Citrate <=> cis-Aconitate + H2O (R01325, EC 4.2.1.3). Catalysed by aconitate hydratase 2 / 2-methylisocitrate dehydratase: acnB (NHP190012_12440). Then: Isocitrate <=> cis-Aconitate + H2O (R01900, EC 4.2.1.3). Catalysed by aconitate hydratase 2 / 2-methylisocitrate dehydratase: acnB. Alternatively: Citrate <=> Isocitrate (R01324, EC 4.2.1.3). Catalysed by aconitate hydratase 2 / 2-methylisocitrate dehydratase: acnB.
Step 3: Isocitrate => 2-Oxoglutarate. Isocitrate + NADP+ <=> Oxalosuccinate + NADPH + H+ (R01899, EC 1.1.1.42). Catalysed by isocitrate dehydrogenase: icd (NHP190012_08870). Then: Oxalosuccinate <=> 2-Oxoglutarate + CO2 (R00268, EC 1.1.1.42). Catalysed by isocitrate dehydrogenase: icd. Alternatively: Isocitrate + NADP+ <=> 2-Oxoglutarate + CO2 + NADPH + H+ (R00267, EC 1.1.1.42). Catalysed by isocitrate dehydrogenase: icd.

## Cysteine biosynthesis, serine => cysteine (module M00021, complete in this genome)
Step 1: L-Serine => O-Acetyl-L-serine. L-Serine + Acetyl-CoA <=> O-Acetyl-L-serine + CoA (R00586, EC 2.3.1.30). Catalysed by serine O-acetyltransferase: cysE (NHP190012_14960).
Step 2: O-Acetyl-L-serine + Hydrogen sulfide => L-Cysteine. O-Acetyl-L-serine + Hydrogen sulfide <=> L-Cysteine + Acetate (R00897, EC 2.5.1.47). Catalysed by cysteine synthase: cysK_1 (NHP190012_04160), cysK_2 (NHP190012_14970).

## Reductive pentose phosphate cycle (Calvin cycle) (module M00165, partly present)
Step 1: CO2 + D-Ribulose 1,5-bisphosphate => 3-Phospho-D-glycerate. Reaction R00024.
Step 2: 3-Phospho-D-glycerate <=> 3-Phospho-D-glyceroyl phosphate. ATP + 3-Phospho-D-glycerate <=> ADP + 3-Phospho-D-glyceroyl phosphate (R01512, EC 2.7.2.3). Catalysed by phosphoglycerate kinase: pgk (NHP190012_02410).
Step 3: 3-Phospho-D-glyceroyl phosphate <=> D-Glyceraldehyde 3-phosphate. D-Glyceraldehyde 3-phosphate + Orthophosphate + NAD+ <=> 3-Phospho-D-glyceroyl phosphate + NADH + H+ (R01061, EC 1.2.1.12). Catalysed by glyceraldehyde 3-phosphate dehydrogenase (phosphorylating): gap (NHP190012_02420).
Step 4: D-Glyceraldehyde 3-phosphate <=> Glycerone phosphate (R01015, EC 5.3.1.1). Catalysed by triosephosphate isomerase (TIM): tpiA (NHP190012_06390).
Step 5: D-Glyceraldehyde 3-phosphate + Glycerone phosphate <=> D-Fructose 1,6-bisphosphate. D-Fructose 1,6-bisphosphate <=> Glycerone phosphate + D-Glyceraldehyde 3-phosphate (R01068, EC 4.1.2.13). Catalysed by fructose-bisphosphate aldolase, class II: fba (NHP190012_06510).
Step 6: D-Fructose 1,6-bisphosphate => D-Fructose 6-phosphate. D-Fructose 1,6-bisphosphate + H2O <=> D-Fructose 6-phosphate + Orthophosphate (R00762, EC 3.1.3.11). Catalysed by fructose-1,6-bisphosphatase I: fbp (NHP190012_01840).
Step 7: D-Fructose 6-phosphate + D-Glyceraldehyde 3-phosphate <=> D-Erythrose 4-phosphate + D-Xylulose 5-phosphate. Reaction R01067 (tktA), as in step 1 of module M00007.
Step 8: D-Erythrose 4-phosphate + Glycerone phosphate => Sedoheptulose 1,7-bisphosphate. Sedoheptulose 1,7-bisphosphate <=> Glycerone phosphate + D-Erythrose 4-phosphate (R01829, EC 4.1.2.13). Catalysed by fructose-bisphosphate aldolase, class II: fba.
Step 9: From the product of step 7: D-Erythrose 4-phosphate + D-Fructose 6-phosphate <=> Sedoheptulose 7-phosphate + D-Glyceraldehyde 3-phosphate. Reaction R08575 (tal), as in step 2 of module M00007.
Step 10: From the product of step 8: Sedoheptulose 1,7-bisphosphate => Sedoheptulose 7-phosphate. Reaction R01845.
Step 11: Sedoheptulose 7-phosphate + D-Glyceraldehyde 3-phosphate <=> D-Ribose 5-phosphate + D-Xylulose 5-phosphate. Reaction R01641 (tktA), as in step 3 of module M00007.
Step 12: D-Ribose 5-phosphate <=> D-Ribulose 5-phosphate. Reaction R01056 (lacA), as in step 5 of module M00007.
Step 13: From the product of step 11: D-Xylulose 5-phosphate <=> D-Ribulose 5-phosphate. Reaction R01529 (rpe), as in step 4 of module M00007.
Step 14: D-Ribulose 5-phosphate => D-Ribulose 1,5-bisphosphate. Reaction R01523.

## Pentose phosphate pathway (Pentose phosphate cycle) (module M00004, partly present)
Step 1: beta-D-Glucose 6-phosphate => D-Glucono-1,5-lactone 6-phosphate. Reaction R02736 (zwf), as in step 1 of module M00008. Alternatively: beta-D-Glucose 6-phosphate + NAD+ <=> D-Glucono-1,5-lactone 6-phosphate + NADH + H+ (R10907, EC 1.1.1.363). Catalysed by glucose-6-phosphate 1-dehydrogenase: zwf.
Step 2: D-Glucono-1,5-lactone 6-phosphate => 6-Phospho-D-gluconate. Reaction R02035 (pgl), as in step 2 of module M00008.
Step 3: 6-Phospho-D-gluconate => D-Ribulose 5-phosphate. Reaction R01528 or R10221.
Step 4: D-Ribulose 5-phosphate <=> D-Xylulose 5-phosphate. Reaction R01529 (rpe), as in step 4 of module M00007.
Step 5: From the product of step 3: D-Ribulose 5-phosphate <=> D-Ribose 5-phosphate. Reaction R01056 (lacA), as in step 5 of module M00007.
Step 6: D-Ribose 5-phosphate + D-Xylulose 5-phosphate <=> Sedoheptulose 7-phosphate + D-Glyceraldehyde 3-phosphate. Reaction R01641 (tktA), as in step 3 of module M00007.
Step 7: Sedoheptulose 7-phosphate + D-Glyceraldehyde 3-phosphate <=> D-Erythrose 4-phosphate + D-Fructose 6-phosphate. Reaction R08575 (tal), as in step 2 of module M00007.
Step 8: D-Erythrose 4-phosphate + D-Xylulose 5-phosphate <=> D-Fructose 6-phosphate + D-Glyceraldehyde 3-phosphate. Reaction R01067 (tktA), as in step 1 of module M00007.
Step 9: D-Fructose 6-phosphate <=> alpha-D-Glucose 6-phosphate. alpha-D-Glucose 6-phosphate <=> D-Fructose 6-phosphate (R13199, EC 5.3.1.9). Catalysed by glucose-6-phosphate isomerase: pgi (NHP190012_11730).
Step 10: alpha-D-Glucose 6-phosphate <=> beta-D-Glucose 6-phosphate (R02739, EC 5.3.1.9). Catalysed by glucose-6-phosphate isomerase: pgi.

## Glycolysis (Embden-Meyerhof pathway), glucose => pyruvate (module M00001, partly present)
Step 1: alpha-D-Glucose => alpha-D-Glucose 6-phosphate. ATP + alpha-D-Glucose <=> ADP + alpha-D-Glucose 6-phosphate (R01786, EC 2.7.1.2). Catalysed by glucokinase: glk (NHP190012_11720).
Step 2: alpha-D-Glucose 6-phosphate <=> D-Fructose 6-phosphate. Reaction R13199 (pgi), as in step 9 of module M00004.
Step 3: D-Fructose 6-phosphate => D-Fructose 1,6-bisphosphate. Reaction R00756 or R05805.
Step 4: D-Fructose 1,6-bisphosphate <=> Glycerone phosphate + D-Glyceraldehyde 3-phosphate. Reaction R01068 (fba), as in step 5 of module M00165.
Step 5: Glycerone phosphate <=> D-Glyceraldehyde 3-phosphate. Reaction R01015 (tpiA), as in step 4 of module M00165.
Step 6: D-Glyceraldehyde 3-phosphate <=> 3-Phospho-D-glyceroyl phosphate. Reaction R01061 (gap), as in step 3 of module M00165.
Step 7: 3-Phospho-D-glyceroyl phosphate <=> 3-Phospho-D-glycerate. Reaction R01512 (pgk), as in step 2 of module M00165.
Step 8: 3-Phospho-D-glycerate <=> 2-Phospho-D-glycerate. 2-Phospho-D-glycerate <=> 3-Phospho-D-glycerate (R01518, EC 5.4.2.12). Catalysed by 2,3-bisphosphoglycerate-independent phosphoglycerate mutase: pgm (NHP190012_01780).
Step 9: 2-Phospho-D-glycerate <=> Phosphoenolpyruvate. 2-Phospho-D-glycerate <=> Phosphoenolpyruvate + H2O (R00658, EC 4.2.1.11). Catalysed by enolase 1/2/3: eno (NHP190012_05530).
Step 10: Phosphoenolpyruvate => Pyruvate. Reaction R00200.

## Citrate cycle (TCA cycle, Krebs cycle) (module M00009, partly present)
Step 1: Acetyl-CoA + Oxaloacetate <=> Citrate. Reaction R00351 (gltA), as in step 1 of module M00010.
Step 2: Citrate => Isocitrate. Reaction R01325 (acnB), as in step 2 of module M00010. Then: Reaction R01900 (acnB), as in step 2 of module M00010. Alternatively: Reaction R01324 (acnB), as in step 2 of module M00010.
Step 3: Isocitrate => 2-Oxoglutarate. Reaction R01899 (icd), as in step 3 of module M00010. Then: Reaction R00268 (icd), as in step 3 of module M00010. Alternatively: Reaction R00267 (icd), as in step 3 of module M00010.
Step 4: 2-Oxoglutarate + Enzyme N6-(lipoyl)lysine => [Dihydrolipoyllysine-residue succinyltransferase] S-succinyldihydrolipoyllysine. Reaction R00621 then R03316 or R01700.
Step 5: [Dihydrolipoyllysine-residue succinyltransferase] S-succinyldihydrolipoyllysine => Succinyl-CoA + Enzyme N6-(dihydrolipoyl)lysine. Reaction R02570.
Step 6: Enzyme N6-(dihydrolipoyl)lysine => Enzyme N6-(lipoyl)lysine. Reaction R07618.
Alternative to steps 4-5: 2-Oxoglutarate <=> Succinyl-CoA. 2 Reduced ferredoxin + Succinyl-CoA + CO2 + 2 H+ <=> 2 Oxidized ferredoxin + 2-Oxoglutarate + CoA (R01197, EC 1.2.7.11, 1.2.7.3). Catalysed by 2-oxoglutarate/2-oxoacid ferredoxin oxidoreductase subunit alpha: oorA (NHP190012_14500); 2-oxoglutarate/2-oxoacid ferredoxin oxidoreductase subunit beta: oorB (NHP190012_14510); 2-oxoglutarate ferredoxin oxidoreductase subunit delta: oorD (NHP190012_14490); 2-oxoglutarate ferredoxin oxidoreductase subunit gamma: oorC (NHP190012_14520).
Step 7: Succinyl-CoA <=> Succinate. Reaction R00405 or R00432 or R00727 or R10343.
Step 8: Succinate <=> Fumarate. Reaction R02164.
Step 9: Fumarate <=> (S)-Malate. (S)-Malate <=> Fumarate + H2O (R01082, EC 4.2.1.2). Catalysed by fumarate hydratase, class II: fumC (NHP190012_10410).
Step 10: (S)-Malate => Oxaloacetate. (S)-Malate + Quinone <=> Oxaloacetate + Hydroquinone (R00361, EC 1.1.5.4). Catalysed by malate dehydrogenase (quinone): mqo_2 (NHP190012_06060).

## Serine biosynthesis, glycerate-3P => serine (module M00020, partly present)
Step 1: 3-Phospho-D-glycerate => 3-Phosphonooxypyruvate. 3-Phospho-D-glycerate + NAD+ <=> 3-Phosphonooxypyruvate + NADH + H+ (R01513, EC 1.1.1.95). Catalysed by D-3-phosphoglycerate dehydrogenase / 2-oxoglutarate reductase: serA (NHP190012_02800).
Step 2: 3-Phosphonooxypyruvate => O-Phospho-L-serine. Reaction R04173.
Step 3: O-Phospho-L-serine => L-Serine. O-Phospho-L-serine + H2O <=> L-Serine + Orthophosphate (R00582, EC 3.1.3.3). Catalysed by phosphoserine phosphatase: serB (NHP190012_07260).

## Further reactions
Acetyl-CoA => Malonyl-CoA. ATP + Acetyl-CoA + HCO3- <=> ADP + Orthophosphate + Malonyl-CoA (R00742, EC 6.4.1.2). Catalysed by acetyl-CoA carboxylase, biotin carboxylase subunit: accC_1 (NHP190012_06840), accC_2 (NHP190012_12640); acetyl-CoA carboxylase carboxyl transferase subunit beta: accD (NHP190012_11390); acetyl-CoA carboxylase biotin carboxyl carrier protein: accB (NHP190012_06830).
Acetoacetyl-CoA <=> Acetyl-CoA. 2 Acetyl-CoA <=> CoA + Acetoacetyl-CoA (R00238, EC 2.3.1.9). Catalysed by acetyl-CoA C-acetyltransferase: fadA (NHP190012_05980).
Acetyl-CoA <=> Pyruvate. 2 Reduced ferredoxin + Acetyl-CoA + CO2 + 2 H+ <=> 2 Oxidized ferredoxin + Pyruvate + CoA (R01196, EC 1.2.7.1, 1.2.7.11). Catalysed by pyruvate ferredoxin oxidoreductase delta subunit: porD (NHP190012_07110); 2-oxoglutarate/2-oxoacid ferredoxin oxidoreductase subunit alpha: oorA; 2-oxoglutarate/2-oxoacid ferredoxin oxidoreductase subunit beta: oorB.
Phosphoenolpyruvate => Oxaloacetate. Orthophosphate + Oxaloacetate <=> H2O + Phosphoenolpyruvate + CO2 (R00345, EC 4.1.1.31). Catalysed by phosphoenolpyruvate carboxylase: NHP190012_09400.
Acetyl-CoA <=> Pyruvate. Pyruvate + CoA + Oxidized flavodoxin <=> Acetyl-CoA + CO2 + Reduced flavodoxin (R10866, EC 1.2.8.1). Catalysed by pyruvate synthase (flavodoxin) subunit B: porB (NHP190012_07090); pyruvate synthase (flavodoxin) subunit C: porG (NHP190012_07120); pyruvate synthase (flavodoxin) subunit D: porD.
Glycine => L-Serine. 5,10-Methylenetetrahydrofolate + Glycine + H2O <=> Tetrahydrofolate + L-Serine (R00945, EC 2.1.2.1). Catalysed by glycine hydroxymethyltransferase: glyA (NHP190012_00080).
Acetyl phosphate <=> Acetyl-CoA. Acetyl-CoA + Orthophosphate <=> CoA + Acetyl phosphate (R00230, EC 2.3.1.8). Catalysed by phosphate acetyltransferase: pta (NHP190012_05550).
10-Formyltetrahydrofolate => 5,10-Methenyltetrahydrofolate. 5,10-Methenyltetrahydrofolate + H2O <=> 10-Formyltetrahydrofolate + H+ (R01655, EC 3.5.4.9). Catalysed by methylenetetrahydrofolate dehydrogenase (NADP+) / methenyltetrahydrofolate cyclohydrolase: folD (NHP190012_03160).
5,10-Methenyltetrahydrofolate => 5,10-Methylenetetrahydrofolate. 5,10-Methylenetetrahydrofolate + NADP+ <=> 5,10-Methenyltetrahydrofolate + NADPH (R01220, EC 1.5.1.5). Catalysed by methylenetetrahydrofolate dehydrogenase (NADP+) / methenyltetrahydrofolate cyclohydrolase: folD.
D-Ribose 5-phosphate <=> 5-Phospho-alpha-D-ribose 1-diphosphate. ATP + D-Ribose 5-phosphate <=> AMP + 5-Phospho-alpha-D-ribose 1-diphosphate (R01049, EC 2.7.6.1). Catalysed by ribose-phosphate pyrophosphokinase: prsA (NHP190012_03010).
(Z)-But-2-ene-1,2,3-tricarboxylate <=> (2S,3R)-3-Hydroxybutane-1,2,3-tricarboxylate. (2S,3R)-3-Hydroxybutane-1,2,3-tricarboxylate <=> (Z)-But-2-ene-1,2,3-tricarboxylate + H2O (R04425, EC 4.2.1.99). Catalysed by aconitate hydratase 2 / 2-methylisocitrate dehydratase: acnB.
alpha-D-Glucose 6-phosphate <=> beta-D-Fructose 6-phosphate (R02740, EC 5.3.1.9). Catalysed by glucose-6-phosphate isomerase: pgi.
L-Serine => Ammonia + Pyruvate. L-Serine <=> Pyruvate + Ammonia (R00220, EC 4.3.1.17). Catalysed by L-serine dehydratase: sdaA (NHP190012_08940).
Formate => CO2. Formate + NAD+ <=> H+ + CO2 + NADH (R00519, EC 1.17.1.9). Catalysed by formate dehydrogenase major subunit: fdhA (NHP190012_12100); formate dehydrogenase iron-sulfur subunit: fdhB (NHP190012_12110); formate dehydrogenase subunit gamma: fdhC (NHP190012_12120).
Formamide => Formate + Ammonia. Formamide + H2O <=> Formate + Ammonia (R00524, EC 3.5.1.49). Catalysed by formamidase: amiF (NHP190012_07700).

## Modules complete in this genome
Cysteine biosynthesis, serine => cysteine (M00021)
Citrate cycle, first carbon oxidation, oxaloacetate => 2-oxoglutarate (M00010)
PRPP biosynthesis, ribose-5P => PRPP (M00005)
Pentose phosphate pathway, non-oxidative phase, fructose-6P => ribose-5P (M00007)
Entner-Doudoroff pathway, glucose-6P => glyceraldehyde-3P + pyruvate (M00008)
Phosphate acetyltransferase-acetate kinase pathway, acetyl-CoA => acetate (M00579)
